One subsystem of NP_bin_38_pep (JianfengLiu1/Biohydrogen_GEMs_iMeta), a genome-scale metabolic model of an organism or community that the file does not name: 16 reactions and 5 genes.
The model file names no subsystems; reactions are grouped by the subsystem or pathway that their identifiers have in BiGG, VMH, KEGG or MetaCyc, so a group may be only a fragment of its pathway.

1. D-alanine-D-alanine ligase (reversible), EC 6.3.2.4
   2 D-Alanine + ATP <=> ADP + D-Alanyl-D-alanine + H+ + Phosphate  (cytosol)

2. UDP-N-acetylmuramoyl-L-alanyl-D-glutamyl-meso-2,6-diaminopimeloyl-D-alanyl-D-alanine synthetase, EC 6.3.2.10
   D-Alanyl-D-alanine + ATP + UDP-N-acetylmuramoyl-L-alanyl-D-gamma-glutamyl-meso-2,6-diaminopimelate => ADP + H+ + Phosphate + UDP-N-acetylmuramoyl-L-alanyl-D-glutamyl-meso-2,6-diaminopimeloyl-D-alanyl-D-alanine  (cytosol)

3. Phospho-N-acetylmuramoyl-pentapeptide-transferase (meso-2,6-diaminopimelate), EC 2.7.8.13
   Undecaprenyl phosphate + UDP-N-acetylmuramoyl-L-alanyl-D-glutamyl-meso-2,6-diaminopimeloyl-D-alanyl-D-alanine => Undecaprenyl-diphospho-N-acetylmuramoyl-L-alanyl-D-glutamyl-meso-2,6-diaminopimeloyl-D-alanyl-D-alanine + UMP  (cytosol)

4. UDP-N-acetylglucosamine-N-acetylmuramyl-(pentapeptide)pyrophosphoryl-undecaprenol N-acetylglucosamine transferase, EC 2.4.1.227
   UDP-N-acetyl-D-glucosamine + Undecaprenyl-diphospho-N-acetylmuramoyl-L-alanyl-D-glutamyl-meso-2,6-diaminopimeloyl-D-alanyl-D-alanine => H+ + Undecaprenyl-diphospho-N-acetylmuramoyl-(N-acetylglucosamine)-L-ala-D-glu-meso-2,6-diaminopimeloyl-D-ala-D-ala + UDP  (cytosol)

5. Fatty-acid-CoA ligase (tetradecanoate transport via vectoral Co-A coupling)
   ATP [cytosol] + Coenzyme A [cytosol] + H+ [periplasm] + Tetradecanoate (n-C14:0) [periplasm] => AMP [cytosol] + H+ [cytosol] + Diphosphate [cytosol] + Tetradecanoyl-CoA (n-C14:0CoA) [cytosol]
   Genes: NP_bin_38_GM000261

6. Fatty-acid-CoA thioesterase (tetradecanoate), EC 3.1.2.2
   H2O + Tetradecanoyl-CoA (n-C14:0CoA) => Coenzyme A + H+ + Tetradecanoate (n-C14:0)  (cytosol)

7. Glucosamine-1-phosphate N-acetyltransferase, EC 2.3.1.157, 2.3.1.4
   Acetyl-CoA + D-Glucosamine 1-phosphate => N-Acetyl-D-glucosamine 1-phosphate + Coenzyme A + H+  (cytosol)
   Genes: NP_bin_38_GM000573

8. UDP-N-acetylglucosamine diphosphorylase, EC 2.7.7.23
   N-Acetyl-D-glucosamine 1-phosphate + H+ + UTP => Diphosphate + UDP-N-acetyl-D-glucosamine  (cytosol)
   Genes: NP_bin_38_GM000573

9. UTP-glucose-1-phosphate uridylyltransferase (irreversible), EC 2.7.7.64, 2.7.7.9
   D-Glucose 1-phosphate + H+ + UTP => Diphosphate + UDPglucose  (cytosol)
   Genes: NP_bin_38_GM000106

10. Glutamine-fructose-6-phosphate transaminase, EC 2.6.1.16
   D-Fructose 6-phosphate + L-Glutamine => D-Glucosamine 6-phosphate + L-Glutamate  (cytosol)
   Genes: NP_bin_38_GM000404

11. Phosphoglucosamine mutase, EC 5.4.2.10
   D-Glucosamine 1-phosphate <=> D-Glucosamine 6-phosphate  (cytosol)
   Genes: NP_bin_38_GM000321

12. Undecaprenyl-diphosphatase
   H2O + Undecaprenyl diphosphate => H+ + Phosphate + Undecaprenyl phosphate  (cytosol)

13. Undecaprenyl phosphate transport (external to cytoplasm)
   Undecaprenyl phosphate [extracellular space] => Undecaprenyl phosphate [cytosol]

14. UDP-N-acetylmuramoyl-L-alanine synthetase, EC 6.3.2.8
   UDP-N-acetylmuramate + L-Alanine + ATP => ADP + H+ + Phosphate + UDP-N-acetylmuramoyl-L-alanine  (cytosol)

15. UDP-N-acetylmuramoyl-L-alanyl-D-glutamate synthetase, EC 6.3.2.9
   UDP-N-acetylmuramoyl-L-alanine + ATP + D-Glutamate => ADP + H+ + Phosphate + UDP-N-acetylmuramoyl-L-alanyl-D-glutamate  (cytosol)

16. UDP-N-acetylmuramoyl-L-alanyl-D-glutamyl-meso-2,6-diaminopimelate synthetase, EC 6.3.2.13
   UDP-N-acetylmuramoyl-L-alanyl-D-glutamate + Meso-2,6-Diaminoheptanedioate + ATP => UDP-N-acetylmuramoyl-L-alanyl-D-gamma-glutamyl-meso-2,6-diaminopimelate + ADP + H+ + Phosphate  (cytosol)

Genes: NP_bin_38_GM000261, NP_bin_38_GM000573, NP_bin_38_GM000106, NP_bin_38_GM000404, NP_bin_38_GM000321

Subsystem: Cell Envelope Biosynthesis